Citric Acid Cycle in Klebsiella pneumoniae strain iKP_HM1190
Subsystem of iYL1228 strain model iKP_HM1190, a genome-scale metabolic model of Klebsiella pneumoniae strain iKP_HM1190. It holds 12 reactions and 17 genes.

reaction | equation | compartment | EC | gene rule | PMID
Fumarate reductase | 2-Demethylmenaquinol 8 + Fumarate -> 2-Demethylmenaquinone 8 + Succinate | cytosol | 1.3.99.1 | KPHM_04609 and KPHM_04607 and KPHM_04608 and KPHM_04610 | -
Succinyl-CoA synthetase (ADP-forming) | ATP C10H12N5O13P3 + CoA + Succinate <-> ADP C10H12N5O10P2 + Phosphate + Succinyl-CoA | cytosol | 6.2.1.5 | KPHM_00731 and KPHM_00730 | -
Fumarase | Fumarate + H2O <-> L-Malate | cytosol | 4.2.1.2 | KPHM_04146 or KPHM_04145 | -
Malate dehydrogenase | L-Malate + NAD+ <-> H+ + NADH + Oxaloacetate | cytosol | 1.1.1.299, 1.1.1.37 | KPHM_03369 | -
Citrate synthase | Acetyl-CoA + H2O + Oxaloacetate -> Citrate + CoA + H+ | cytosol | 2.3.3.1, 2.3.3.16, 2.3.3.3 | KPHM_00738 | -
Aconitase (half-reaction A, Citrate hydro-lyase) | Citrate <-> Cis-Aconitate + H2O | cytosol | 4.2.1.3 | KPHM_00450 or KPHM_02277 | -
Aconitase (half-reaction B, Isocitrate hydro-lyase) | Cis-Aconitate + H2O <-> Isocitrate | cytosol | 4.2.1.3 | KPHM_00450 or KPHM_02277 | -
Isocitrate dehydrogenase (NADP) | Isocitrate + NADP+ <-> 2-Oxoglutarate + CO2 + NADPH | cytosol | 1.1.1.42 | KPHM_04761 | -
2-Oxogluterate dehydrogenase | 2-Oxoglutarate + CoA + NAD+ -> CO2 + NADH + Succinyl-CoA | cytosol | 1.2.1.52, 1.2.4.2, 1.8.1.4 | KPHM_00733 and KPHM_00454 and KPHM_00732 | -
Malate dehydrogenase (ubiquinone 8 as acceptor) | L-Malate + Ubiquinone-8 -> Oxaloacetate + Ubiquinol-8 | cytosol | - | KPHM_01173 | -
Malate dehydrogenase (menaquinone 8 as acceptor) | L-Malate + Menaquinone 8 -> Menaquinol 8 + Oxaloacetate | cytosol | - | KPHM_01173 | -
Fumarate reductase | Fumarate + Menaquinol 8 -> Menaquinone 8 + Succinate | cytosol | - | KPHM_04609 and KPHM_04608 and KPHM_04607 and KPHM_04610 | -